Tryptophan metabolism in Lacticaseibacillus paracasei subsp. paracasei Lpp43
Subsystem of Lactobacillus paracasei subsp. paracasei Lpp43 (Tjmoutinho/Lactobacillus), a genome-scale metabolic model of Lacticaseibacillus paracasei subsp. paracasei Lpp43. It holds 3 reactions and 2 genes.
The model file names no subsystems; reactions are grouped by the subsystem or pathway that their identifiers have in BiGG, VMH, KEGG or MetaCyc, so a group may be only a fragment of its pathway.

1. rxn03366 (rxn03366_c), EC 1.2.1.-
   H2O + NADP + 5-(2'-Formylethyl)-4,6-dihydroxypicolinate <=> NADPH + 2 H+ + 5-(2'-Carboxyethyl)-4,6-dihydroxypicolinate  (cytosol)
   Genes: 1256212_._3_._peg_._2159

2. rxn03365 (rxn03365_c), EC 1.2.1.-
   H2O + NAD + 5-(2'-Formylethyl)-4,6-dihydroxypicolinate <=> NADH + 2 H+ + 5-(2'-Carboxyethyl)-4,6-dihydroxypicolinate  (cytosol)
   Genes: 1256212_._3_._peg_._2159

3. 2-oxoadipate dehydrogenase complex (rxn01418_c), EC 1.2.4.2, 1.8.1.4, 2.3.1.61
   NAD + CoA + H+ + 2-Oxoadipate <=> NADH + CO2 + Glutaryl-CoA  (cytosol)
   Genes: 1256212_._3_._peg_._830

Genes: 1256212_._3_._peg_._2159, 1256212_._3_._peg_._830